sedoheptulose bisphosphate bypass in an organism or community that the file does not name
Subsystem of B_wexlerae (DriesClose/Validation-PaRMMoSaHN), a genome-scale metabolic model of an organism or community that the file does not name. It holds 4 reactions and 1 gene.

- D-fructose-1,6-bisphosphate <=> Glycerone-phosphate + Glyceraldehyde3-phosphate in the cytosol. D-fructose-1,6-bisphosphate D-glyceraldehyde-3-phosphate-lyase (glycerone-phosphate-forming) (EC 4.1.2.13, 4.1.2.7), encoded by KMAKEL_03410. KEGG R01068; MetaNetX MNXR99459.
- Sedoheptulose 1,7-bisphosphate <=> Glycerone-phosphate + D-Erythrose4-phosphate in the cytosol. Sedoheptulose 1,7-bisphosphate D-glyceraldehyde-3-phosphate-lyase (EC 4.1.2.13, 4.1.2.7), encoded by KMAKEL_03410. KEGG R01829; MetaNetX MNXR99461.
- D-fructose-1-phosphate <=> Glycerone-phosphate + D-Glyceraldehyde in the cytosol. D-Fructose 1-phosphate D-glyceraldehyde-3-phosphate-lyase (EC 4.1.2.13, 4.1.2.7), encoded by KMAKEL_03410. KEGG R02568; MetaNetX MNXR99460.
- 1,6-di-O-phosphonato-beta-D-fructofuranose <=> Glycerone-phosphate + Glyceraldehyde3-phosphate in the cytosol. beta-D-fructose-1,6-bisphosphate D-glyceraldehyde-3-phosphate-lyase (glycerone-phosphate-forming) (EC 4.1.2.13, 4.1.2.7), encoded by KMAKEL_03410.